De Novo Triacylglycerol Biosynthesis TG(20:0/i-18:0/i-15:0) (SMP0034264, PW035166)

Organism: Homo sapiens
Category: Metabolite Pathway / Metabolic

Description:
A triglyceride (TG, triacylglycerol, TAG, or triacylglyceride) is an ester derived from glycerol and three fatty acids. Triglycerides are the main constituents of body fat in humans and other animals, as well as vegetable fat. They are also present in the blood to enable the bidirectional transference of adipose fat and blood glucose from the liver, and are a major component of human skin oils. (Wikipedia) De novo biosynthesis of triglycerides is also known as the phosphatidic acid pathway, and it is mainly associated with the liver and adipose tissue. All membrane-localized enzymes are coloured dark green in the image. First, dihydroxyacetone phosphate (or glycerone phosphate) from glycolysis is used by the cytosolic enzyme glycerol-3-phosphate dehydrogenase [NAD(+)] to synthesize sn-glycerol 3-phosphate. Second, the mitochondrial outer membrane enzyme glycerol-3-phosphate acyltransferase esterifies an acyl-group to the sn-1 position of sn-glycerol 3-phosphate to form 1-acyl-sn-glycerol 3-phosphate (lysophosphatidic acid or LPA). The next three steps are localized to the endoplasmic reticulum membrane. The enzyme 1-acyl-sn-glycerol-3-phosphate acyltransferase converts LPA into phosphatidic acid (1,2-diacyl-sn-glycerol 3-phosphate) by esterifying an acyl-group to the sn-2 position of the glycerol backbone. Next, magnesium-dependent phosphatidate phosphatase catalyzes the conversion of phosphatidic acid into diacylglycerol. Last, the enzyme diacylglycerol O-acyltransferase synthesizes triacylglycerol from diacylglycerol and a fatty acyl-CoA.

Proteins:
Glycerol-3-phosphate acyltransferase 1, mitochondrial (GPAM, Q9HCL2); Glycerol-3-phosphate dehydrogenase [NAD(+)], cytoplasmic (GPD1, P21695); 1-acyl-sn-glycerol-3-phosphate acyltransferase alpha (AGPAT1, Q99943); Diacylglycerol O-acyltransferase 1 (DGAT1, O75907); Phosphatidate phosphatase LPIN1 (LPIN1, Q14693)

Metabolites:
Coenzyme A; DG(20:0/i-18:0/0:0); Dihydroxyacetone phosphate; Eicosanoyl-CoA; Glycerol 3-phosphate; Hydrogen Ion; Isooctadecanoyl-CoA; Isopentadecanoyl-CoA; LPA(20:0/0:0); NAD; NADH; PA(20:0/i-18:0); Phosphate; TG(20:0/i-18:0/i-15:0); Water

Steps:
1. NADH + Dihydroxyacetone phosphate + Hydrogen Ion => NAD + Glycerol 3-phosphate; catalysed by Glycerol-3-phosphate dehydrogenase [NAD(+)], cytoplasmic (GPD1)
2. Eicosanoyl-CoA + Glycerol 3-phosphate => Coenzyme A + LPA(20:0/0:0); catalysed by Glycerol-3-phosphate acyltransferase 1, mitochondrial (GPAM)
3. LPA(20:0/0:0) + Isooctadecanoyl-CoA => Coenzyme A + PA(20:0/i-18:0); catalysed by 1-acyl-sn-glycerol-3-phosphate acyltransferase alpha (AGPAT1)
4. PA(20:0/i-18:0) + Water => Phosphate + DG(20:0/i-18:0/0:0); catalysed by Phosphatidate phosphatase LPIN1 (LPIN1)
5. Isopentadecanoyl-CoA + DG(20:0/i-18:0/0:0) => Coenzyme A + TG(20:0/i-18:0/i-15:0); catalysed by Diacylglycerol O-acyltransferase 1 (DGAT1)

Linked pathways:
Glycolysis via Dihydroxyacetone phosphate

References:
PMID 18238778, PMID 21873652, PMID 16214399, PMID 8944226, PMID 24549054, PMID 7772607, PMID 14702039, PMID 17974005